AGORA2 Jonquetella anthropi E3 33 E1: Phenylalanine metabolism
Organism: Jonquetella anthropi E3 33 E1
3 reactions and 1 gene.
Reactions are grouped by the subsystem they have in other AGORA2 strains.

- ATP + Coenzyme A + phenylacetate ⇌ AMP + phenylacetyl-CoA(4-) + Diphosphate in the cytoplasm. phenylacetate-CoA ligase (EC 6.2.1.30), no gene assigned.
- Coenzyme A + Oxidized ferredoxin + proton + keto-phenylpyruvate ⇌ Carbon dioxide + Reduced ferredoxin + phenylacetyl-CoA(4-) in the cytoplasm. indolepyruvate ferredoxin oxidoreductase (phenylpyvurate) (EC 1.2.7.8), no gene assigned.
- 2-Oxoglutarate + L-phenylalanine ⇌ L-glutamate + keto-phenylpyruvate in the cytoplasm. Phenylalanine Transaminase (EC 2.6.1.1, 2.6.1.42, 2.6.1.5, 2.6.1.57, 2.6.1.58, 2.6.1.9), encoded by GCWU000246_RS02185.